A KEGG organism pathway
Organism: Flavobacterium psychrophilum V3-5 (Prokaryotes > Bacteria > Bacteroidota > Flavobacterium)
The steps and any description are KEGG's general ones. This genome's genes are matched to them by orthology.

Reaction sequence 1:
1. Pyruvate + Thiamin diphosphate => 2-(alpha-Hydroxyethyl)thiamine diphosphate. Pyruvate + Thiamin diphosphate <=> 2-(alpha-Hydroxyethyl)thiamine diphosphate + CO2 (R00014, EC 1.2.4.1). Catalysed by pyruvate dehydrogenase E1 component subunit alpha: IA03_06665; pyruvate dehydrogenase E1 component subunit beta: IA03_01625.
2. 2-(alpha-Hydroxyethyl)thiamine diphosphate + Enzyme N6-(lipoyl)lysine <=> [Dihydrolipoyllysine-residue acetyltransferase] S-acetyldihydrolipoyllysine + Thiamin diphosphate (R03270, EC 1.2.4.1). Catalysed by pyruvate dehydrogenase E1 component subunit alpha: IA03_06665; pyruvate dehydrogenase E1 component subunit beta: IA03_01625.
3. [Dihydrolipoyllysine-residue acetyltransferase] S-acetyldihydrolipoyllysine => Acetyl-CoA + Enzyme N6-(dihydrolipoyl)lysine. Acetyl-CoA + Enzyme N6-(dihydrolipoyl)lysine <=> CoA + [Dihydrolipoyllysine-residue acetyltransferase] S-acetyldihydrolipoyllysine (R02569, EC 2.3.1.12). Catalysed by pyruvate dehydrogenase E2 component (dihydrolipoyllysine-residue acetyltransferase): IA03_06660.
  Alternative to steps 1-3: Pyruvate => Acetyl-CoA. Pyruvate + CoA + NAD+ <=> Acetyl-CoA + CO2 + NADH + H+ (R00209, EC 1.2.1.104). Catalysed by pyruvate dehydrogenase E1 component subunit alpha: IA03_06665; pyruvate dehydrogenase E1 component subunit beta: IA03_01625; dihydrolipoyl dehydrogenase: IA03_03535, IA03_08415; pyruvate dehydrogenase E2 component (dihydrolipoyllysine-residue acetyltransferase): IA03_06660.
4. Enzyme N6-(dihydrolipoyl)lysine <=> Enzyme N6-(lipoyl)lysine. Enzyme N6-(dihydrolipoyl)lysine + NAD+ <=> Enzyme N6-(lipoyl)lysine + NADH + H+ (R07618, EC 1.8.1.4). Catalysed by dihydrolipoyl dehydrogenase: IA03_03535, IA03_08415.

Reaction sequence 2:
1. Octanoyl-[acp] => [Lipoyl-carrier protein E2]-N6-octanoyl-L-lysine. Octanoyl-[acp] + Lipoyl-carrier protein E2 <=> [Lipoyl-carrier protein E2]-N6-octanoyl-L-lysine + Acyl-carrier protein (R12427, EC 2.3.1.181). Catalysed by lipoyl(octanoyl) transferase: IA03_05735.
2. [Lipoyl-carrier protein E2]-N6-octanoyl-L-lysine => Enzyme N6-(dihydrolipoyl)lysine. [Lipoyl-carrier protein E2]-N6-octanoyl-L-lysine + [Fe-S] cluster scaffold protein carrying a [4Fe-4S]2+ cluster + 2 S-Adenosyl-L-methionine + 2 Reduced [2Fe-2S] ferredoxin + 8 H+ <=> Enzyme N6-(dihydrolipoyl)lysine + [Fe-S] cluster scaffold protein + 2 Hydrogen sulfide + 4 Fe2+ + 2 L-Methionine + 2 5'-Deoxyadenosine + 2 Oxidized [2Fe-2S] ferredoxin (R12423, EC 2.8.1.8). Catalysed by lipoyl synthase: IA03_07065.
3. From the substrate of step 1: Octanoyl-[acp] => [Glycine cleavage system H]-N6-octanoyl-L-lysine. Octanoyl-[acp] + Glycine cleavage system H <=> [Glycine cleavage system H]-N6-octanoyl-L-lysine + Acyl-carrier protein (R12428, EC 2.3.1.181). Catalysed by lipoyl(octanoyl) transferase: IA03_05735.
4. [Glycine cleavage system H]-N6-octanoyl-L-lysine => Dihydrolipoylprotein. [Glycine cleavage system H]-N6-octanoyl-L-lysine + [Fe-S] cluster scaffold protein carrying a [4Fe-4S]2+ cluster + 2 S-Adenosyl-L-methionine + 2 Reduced [2Fe-2S] ferredoxin + 8 H+ <=> Dihydrolipoylprotein + [Fe-S] cluster scaffold protein + 2 Hydrogen sulfide + 4 Fe2+ + 2 L-Methionine + 2 5'-Deoxyadenosine + 2 Oxidized [2Fe-2S] ferredoxin (R12424, EC 2.8.1.8). Catalysed by lipoyl synthase: IA03_07065.

Reaction sequence 3:
1. Glycine + Lipoylprotein <=> [Protein]-S8-aminomethyldihydrolipoyllysine + CO2 (R03425, EC 1.4.4.2). Catalysed by glycine cleavage system P protein (glycine dehydrogenase): IA03_06600.
2. [Protein]-S8-aminomethyldihydrolipoyllysine + Tetrahydrofolate <=> Dihydrolipoylprotein + 5,10-Methylenetetrahydrofolate + Ammonia (R04125, EC 2.1.2.10). Catalysed by glycine cleavage system T protein (aminomethyltransferase): IA03_03890.
3. Dihydrolipoylprotein <=> Lipoylprotein. Dihydrolipoylprotein + NAD+ <=> Lipoylprotein + NADH + H+ (R03815, EC 1.8.1.4). Catalysed by dihydrolipoyl dehydrogenase: IA03_03535, IA03_08415.
4. From the substrate of step 2: Glycine + Tetrahydrofolate => Ammonia + 5,10-Methylenetetrahydrofolate. Glycine + Tetrahydrofolate + NAD+ <=> 5,10-Methylenetetrahydrofolate + Ammonia + CO2 + NADH + H+ (R01221, EC 1.4.1.27). Catalysed by glycine cleavage system P protein (glycine dehydrogenase): IA03_06600; dihydrolipoyl dehydrogenase: IA03_03535, IA03_08415; glycine cleavage system T protein (aminomethyltransferase): IA03_03890; glycine cleavage system H protein: IA03_10455.

Further reactions:
  2-Oxoglutarate + Thiamin diphosphate => 3-Carboxy-1-hydroxypropyl-ThPP. 2-Oxoglutarate + Thiamin diphosphate <=> 3-Carboxy-1-hydroxypropyl-ThPP + CO2 (R00621, EC 1.2.4.2). Catalysed by 2-oxoglutarate dehydrogenase E1 component: IA03_11945.
  3-Carboxy-1-hydroxypropyl-ThPP + Enzyme N6-(lipoyl)lysine <=> [Dihydrolipoyllysine-residue succinyltransferase] S-succinyldihydrolipoyllysine + Thiamin diphosphate (R03316, EC 1.2.4.2). Catalysed by 2-oxoglutarate dehydrogenase E1 component: IA03_11945.
  Links Thiamin diphosphate + 3-Methyl-2-oxobutanoic acid and 2-Methyl-1-hydroxypropyl-ThPP. 3-Methyl-2-oxobutanoic acid + Thiamin diphosphate <=> 2-Methyl-1-hydroxypropyl-ThPP + CO2 (R07599, EC 1.2.4.4). Catalysed by 2-oxoisovalerate dehydrogenase E1 component: IA03_04850.
  Links 2-Methyl-1-hydroxypropyl-ThPP + Enzyme N6-(lipoyl)lysine and Thiamin diphosphate + [Dihydrolipoyllysine-residue (2-methylpropanoyl)transferase] S-(2-methylpropanoyl)dihydrolipoyllysine. 2-Methyl-1-hydroxypropyl-ThPP + Enzyme N6-(lipoyl)lysine <=> [Dihydrolipoyllysine-residue (2-methylpropanoyl)transferase] S-(2-methylpropanoyl)dihydrolipoyllysine + Thiamin diphosphate (R07600, EC 1.2.4.4). Catalysed by 2-oxoisovalerate dehydrogenase E1 component: IA03_04850.
  Links Thiamin diphosphate + 4-Methyl-2-oxopentanoate and 3-Methyl-1-hydroxybutyl-ThPP. 4-Methyl-2-oxopentanoate + Thiamin diphosphate <=> 3-Methyl-1-hydroxybutyl-ThPP + CO2 (R07601, EC 1.2.4.4). Catalysed by 2-oxoisovalerate dehydrogenase E1 component: IA03_04850.
  Links 3-Methyl-1-hydroxybutyl-ThPP + Enzyme N6-(lipoyl)lysine and Thiamin diphosphate + [Dihydrolipoyllysine-residue (2-methylpropanoyl)transferase] S-(3-methylbutanoyl)dihydrolipoyllysine. 3-Methyl-1-hydroxybutyl-ThPP + Enzyme N6-(lipoyl)lysine <=> [Dihydrolipoyllysine-residue (2-methylpropanoyl)transferase] S-(3-methylbutanoyl)dihydrolipoyllysine + Thiamin diphosphate (R07602, EC 1.2.4.4). Catalysed by 2-oxoisovalerate dehydrogenase E1 component: IA03_04850.
  Links Thiamin diphosphate + (S)-3-Methyl-2-oxopentanoic acid and 2-Methyl-1-hydroxybutyl-ThPP. (S)-3-Methyl-2-oxopentanoic acid + Thiamin diphosphate <=> 2-Methyl-1-hydroxybutyl-ThPP + CO2 (R07603, EC 1.2.4.4). Catalysed by 2-oxoisovalerate dehydrogenase E1 component: IA03_04850.
  Links 2-Methyl-1-hydroxybutyl-ThPP + Enzyme N6-(lipoyl)lysine and Thiamin diphosphate + [Dihydrolipoyllysine-residue (2-methylpropanoyl)transferase] S-(2-methylbutanoyl)dihydrolipoyllysine. 2-Methyl-1-hydroxybutyl-ThPP + Enzyme N6-(lipoyl)lysine <=> [Dihydrolipoyllysine-residue (2-methylpropanoyl)transferase] S-(2-methylbutanoyl)dihydrolipoyllysine + Thiamin diphosphate (R07604, EC 1.2.4.4). Catalysed by 2-oxoisovalerate dehydrogenase E1 component: IA03_04850.
  [Dihydrolipoyllysine-residue succinyltransferase] S-glutaryldihydrolipoyllysine => Enzyme N6-(dihydrolipoyl)lysine + Glutaryl-CoA. Glutaryl-CoA + Enzyme N6-(dihydrolipoyl)lysine <=> CoA + [Dihydrolipoyllysine-residue succinyltransferase] S-glutaryldihydrolipoyllysine (R02571, EC 2.3.1.61). Catalysed by 2-oxoglutarate dehydrogenase E2 component (dihydrolipoamide succinyltransferase): IA03_02965, IA03_11950.
  [Dihydrolipoyllysine-residue succinyltransferase] S-succinyldihydrolipoyllysine => Succinyl-CoA + Enzyme N6-(dihydrolipoyl)lysine. Succinyl-CoA + Enzyme N6-(dihydrolipoyl)lysine <=> CoA + [Dihydrolipoyllysine-residue succinyltransferase] S-succinyldihydrolipoyllysine (R02570, EC 2.3.1.61). Catalysed by 2-oxoglutarate dehydrogenase E2 component (dihydrolipoamide succinyltransferase): IA03_02965, IA03_11950.

This pathway is Lipoic acid metabolism - Flavobacterium psychrophilum V3-5.
KEGG pathway fpv00785
Class: Metabolism > Metabolism of cofactors and vitamins

Modules complete in this genome:
  Glycine cleavage system (M00621)
  Pyruvate oxidation, pyruvate => acetyl-CoA (M00307)
  Lipoic acid biosynthesis, plants and bacteria, octanoyl-ACP => dihydrolipoyl-E2/H (M00881)
